Alanine and Aspartate Metabolism in Bifidobacterium gallinarum LMG 11586
Subsystem of EMBL GEMs Bifidobacterium gallinarum LMG 11586, a genome-scale metabolic model of Bifidobacterium gallinarum LMG 11586. It holds 6 reactions and 9 genes.
The model file names no subsystems; reactions are grouped by the subsystem or pathway that their identifiers have in BiGG, VMH, KEGG or MetaCyc, so a group may be only a fragment of its pathway.

- L-Alanine <-> D-Alanine in the cytosol. Alanine racemase (EC 5.1.1.1), encoded by WP_033506546.1.
- 2-Oxoglutarate + L-Alanine <-> L-Glutamate + Pyruvate in the cytosol. L-alanine transaminase (EC 2.6.1.2), encoded by WP_033505280.1 or WP_081883096.1.
- 2-Oxoglutarate + L-Aspartate <-> L-Glutamate + Oxaloacetate in the cytosol. Aspartate transaminase (EC 2.6.1.1), encoded by WP_033505280.1 or WP_033505358.1 or WP_081883096.1 or WP_081929480.1.
- 4-Phospho-L-aspartate + H+ + NADPH -> L-Aspartate 4-semialdehyde + NADP+ + Phosphate in the cytosol. Aspartate semialdehyde dehydrogenase  irreversible (EC 1.2.1.11), encoded by WP_033507083.1.
- L-Aspartate + ATP + L-Glutamine + H2O -> AMP + L-Asparagine + L-Glutamate + H+ + Diphosphate in the cytosol. Asparagine synthase (glutamine-hydrolysing) (EC 6.3.5.4), encoded by WP_033505977.1 or WP_033506433.1.
- L-Aspartate -> Fumarate + Ammonium in the cytosol. L-aspartase (EC 4.3.1.1), encoded by WP_033505422.1.

Genes: WP_033506546.1, WP_033505280.1, WP_081883096.1, WP_033507083.1, WP_033505977.1, WP_033506433.1, WP_033505422.1, WP_033505358.1, WP_081929480.1